One subsystem of AGORA2 Lactococcus garvieae 8831, a genome-scale metabolic model of Lactococcus garvieae 8831, version 2.01: 4 reactions and 6 genes.
Reactions are grouped by the subsystem they have in other AGORA2 strains.

1. malic enzyme (NAD), EC 1.1.1.38
   L-malate + NAD+ → CO2 + NADH + Pyruvate  (cytoplasm)
   Genes: WP_019293997.1 or LG8831_RS0107890
   MetaNetX MNXR3470

2. ITP oxaloacetate carboxy lyase adding ITP phosphoenolpyruvate forming, irreversible
   ITP(3-) + Oxaloacetate → CO2 + IDP(3-) + Phosphoenolpyruvate  (cytoplasm)
   Genes: LG8831_RS0100305 or WP_019292961.1

3. fumarate reductase, EC 1.3.99.1
   Fumarate + Ubiquinol-8 → Ubiquinone-8 + Succinate  (cytoplasm)

4. succinate dehydrogenase, EC 1.3.5.2
   FAD + Succinate ⇌ FADH2 + Fumarate  (cytoplasm)
   Genes: LG8831_RS0103890 or LG8831_RS0104740
   MetaNetX MNXR82874

Subsystem: Citric acid cycle